# Chlorocyclohexane and chlorobenzene degradation - Mycobacterium marinum E11
KEGG pathway mmae00361
Organism: Mycobacterium marinum E11 (Prokaryotes > Bacteria > Actinomycetota > Mycobacterium)
Derived from the reference map by orthology, which does not show that the pathway is active here.
Class: Metabolism > Xenobiotics biodegradation and metabolism

[Reactions]
- 1,3,4,6-Tetrachloro-1,4-cyclohexadiene => 2,4,5-Trichloro-2,5-cyclohexadiene-1-ol. 1,3,4,6-Tetrachloro-1,4-cyclohexadiene + H2O <=> 2,4,5-Trichloro-2,5-cyclohexadiene-1-ol + Hydrochloric acid (R05369, EC 3.8.1.5). Catalysed by haloalkane dehalogenase: dhaA_1 (MMARE11_01010), MMARE11_26310, MMARE11_33840, dhaA (MMARE11_39230), MMARE11_42540.
- 2,4,5-Trichloro-2,5-cyclohexadiene-1-ol => 2,5-Dichloro-2,5-cyclohexadiene-1,4-diol. 2,4,5-Trichloro-2,5-cyclohexadiene-1-ol + H2O <=> 2,5-Dichloro-2,5-cyclohexadiene-1,4-diol + Hydrochloric acid (R05370, EC 3.8.1.5). Catalysed by haloalkane dehalogenase: dhaA_1, MMARE11_26310, MMARE11_33840, dhaA, MMARE11_42540.
- 2,5-Dichloro-carboxymethylenebut-2-en-4-olide => 2,5-Dichloro-4-oxohex-2-enedioate. 2,5-Dichloro-carboxymethylenebut-2-en-4-olide + H2O <=> 2,5-Dichloro-4-oxohex-2-enedioate (R06835, EC 3.1.1.45). Catalysed by carboxymethylenebutenolidase: MMARE11_18790, MMARE11_29550, MMARE11_34690.
- Chloroacetic acid => Glycolate. Chloroacetic acid + H2O <=> Glycolate + Hydrochloric acid (R05287, EC 3.8.1.2). Catalysed by 2-haloacid dehalogenase: MMARE11_32710.
- cis-2-Chloro-4-carboxymethylenebut-2-en-1,4-olide => 2-Chloromaleylacetate. cis-2-Chloro-4-carboxymethylenebut-2-en-1,4-olide + H2O <=> 2-Chloromaleylacetate (R05511, EC 3.1.1.45). Catalysed by carboxymethylenebutenolidase: MMARE11_18790, MMARE11_29550, MMARE11_34690.
- trans-4-Carboxymethylenebut-2-en-4-olide => 2-Maleylacetate. trans-4-Carboxymethylenebut-2-en-4-olide + H2O <=> 2-Maleylacetate (R06838, EC 3.1.1.45). Catalysed by carboxymethylenebutenolidase: MMARE11_18790, MMARE11_29550, MMARE11_34690.
- 2,4-Dichlorophenol => 3,5-Dichlorocatechol. 2,4-Dichlorophenol + Oxygen + NADPH + H+ <=> 3,5-Dichlorocatechol + NADP+ + H2O (R03997, EC 1.14.13.20). Catalysed by 2,4-dichlorophenol 6-monooxygenase: MMARE11_32850.
- 4-Chlorophenol => 4-Chlorocatechol. 4-Chlorophenol + Oxygen + NADPH + H+ <=> 4-Chlorocatechol + NADP+ + H2O (R05441, EC 1.14.13.20). Catalysed by 2,4-dichlorophenol 6-monooxygenase: MMARE11_32850.
- cis-4-Carboxymethylenebut-2-en-4-olide => 2-Maleylacetate. cis-4-Carboxymethylenebut-2-en-4-olide + H2O <=> 2-Maleylacetate (R03893, EC 3.1.1.45). Catalysed by carboxymethylenebutenolidase: MMARE11_18790, MMARE11_29550, MMARE11_34690.
- Protoanemonin => cis-Acetylacrylate. Protoanemonin + H2O <=> cis-Acetylacrylate (R05510, EC 3.1.1.45). Catalysed by carboxymethylenebutenolidase: MMARE11_18790, MMARE11_29550, MMARE11_34690.
- beta-1,2,3,4,5,6-Hexachlorocyclohexane => beta-2,3,4,5,6-Pentachlorocyclohexanol. beta-1,2,3,4,5,6-Hexachlorocyclohexane + H2O <=> beta-2,3,4,5,6-Pentachlorocyclohexanol + Hydrochloric acid (R07669, EC 3.8.1.5). Catalysed by haloalkane dehalogenase: dhaA_1, MMARE11_26310, MMARE11_33840, dhaA, MMARE11_42540.
- beta-2,3,4,5,6-Pentachlorocyclohexanol => beta-2,3,5,6-Tetrachloro-1,4-cyclohexanediol. beta-2,3,4,5,6-Pentachlorocyclohexanol + H2O <=> beta-2,3,5,6-Tetrachloro-1,4-cyclohexanediol + Hydrochloric acid (R07670, EC 3.8.1.5). Catalysed by haloalkane dehalogenase: dhaA_1, MMARE11_26310, MMARE11_33840, dhaA, MMARE11_42540.
- 2,3,5-Trichlorodienelactone => 2,3,5-Trichloromaleylacetate. 2,3,5-Trichlorodienelactone + H2O <=> 2,3,5-Trichloromaleylacetate (R09136, EC 3.1.1.45). Catalysed by carboxymethylenebutenolidase: MMARE11_18790, MMARE11_29550, MMARE11_34690.

[Compounds on the reference map, across all species]
CO2; Succinate; Catechol; Phenol; Glycolate; Hydroquinone; 2-Hydroxymuconate semialdehyde; Benzene; 4-Chlorophenol; 2-Maleylacetate; 4-Chlorocatechol; Pentachlorophenol; 2,4-Dichlorophenol; Benzene-1,2,4-triol; 3,5-Dichlorocatechol; Tetrachlorohydroquinone; 2-Chloro-cis,cis-muconate; 3-Chloro-cis,cis-muconate; 2,4-Dichlorophenoxyacetate; 2,4-Dichloro-cis,cis-muconate; cis-1,2-Dihydrobenzene-1,2-diol; cis-4-Carboxymethylenebut-2-en-4-olide; 2-Chloro-2,5-dihydro-5-oxofuran-2-acetate; cis-2-Chloro-4-carboxymethylenebut-2-en-1,4-olide; trans-2-Chloro-4-carboxymethylenebut-2-en-1,4-olide; 3-Chlorocatechol; 6-Chlorobenzene-1,2,4-triol; 2-Chloromaleylacetate; 1,2,4-Trichlorobenzene; gamma-Pentachlorocyclohexene; 1,3,4,6-Tetrachloro-1,4-cyclohexadiene; 2,4,5-Trichloro-2,5-cyclohexadiene-1-ol; 2,5-Dichloro-2,5-cyclohexadiene-1,4-diol; 2,5-Dichlorohydroquinone; Chlorohydroquinone; 2,5-Dichlorophenol; cis,cis-4-Hydroxymuconic semialdehyde; Chloroacetic acid; beta-1,2,3,4,5,6-Hexachlorocyclohexane; delta-3,4,5,6-Tetrachlorocyclohexene; Chlorobenzene; Lindane; 4-Chlorophenoxyacetate; 5-Chloro-2-hydroxymuconic semialdehyde; Protoanemonin; cis-Acetylacrylate; 1,4-Dichlorobenzene; 3,6-Dichloro-cis-1,2-dihydroxycyclohexa-3,5-diene; 3,6-Dichlorocatechol; 2,5-Dichloro-cis,cis-muconate; 2,6-Dichlorophenol; 2,6-Dichlorohydroquinone; 2,4,6-Trichlorophenol; 2,3,6-Trichlorohydroquinone; 2,4,5-Trichlorophenoxyacetic acid; 2,4,5-Trichlorophenol; 5-Chloro-1,2,4-trihydroxybenzene; 2-Hydroxy-1,4-benzoquinone; 5,6-Dichloro-1,3-cyclohexadiene; 3,4,6-Trichlorocatechol; 3,4,6-Trichloro-cis-1,2-dihydroxycyclohexa-3,5-diene; 2,3,5-Trichloro-cis,cis-muconate; 2,5-Dichloro-carboxymethylenebut-2-en-4-olide; 2,5-Dichloro-4-oxohex-2-enedioate; 2-Chloro-3-oxoadipate; 3-Chloro-cis-1,2-dihydroxycyclohexa-3,5-diene; trans-4-Carboxymethylenebut-2-en-4-olide; 2,4-Dichloroaniline; 4-Chloroaniline; beta-2,3,4,5,6-Pentachlorocyclohexanol; beta-2,3,5,6-Tetrachloro-1,4-cyclohexanediol; 3-Chloro-2-hydroxymuconic semialdehyde; 1,2,3,4-Tetrachlorobenzene; cis-Chlorobenzene dihydrodiol; Tetrachlorocatechol; Tetrachloro-cis,cis-muconate; 2,3,5-Trichlorodienelactone; 2,3,5-Trichloromaleylacetate; 2,4-Dichloro-3-oxoadipate; Chloranil; 2,6-Dichloro-p-benzoquinone; 2,5-Dichloro-p-benzoquinone; 5-Chloro-2-hydroxy-p-benzoquinone

[Related pathways]
- Citrate cycle (TCA cycle); Benzoate degradation; Glyoxylate and dicarboxylate metabolism
